# Cardiolipin Biosynthesis CL(i-12:0/20:0/20:0/i-24:0) (SMP0711630)

Organism: Rattus norvegicus
Category: Metabolite Pathway / Metabolic
Propagated by homology from SMP0246103

## Summary
Cardiolipin (CL) is an important component of the inner mitochondrial membrane where it constitutes about 20% of the total lipid composition. It is essential for the optimal function of numerous enzymes that are involved in mitochondrial energy metabolism (Wikipedia). Cardiolipin biosynthesis occurs mainly in the mitochondria, but there also exists an alternative synthesis route for CDP-diacylglycerol that takes place in the endoplasmic reticulum. This second route may supplement this pathway. All membrane-localized enzymes are coloured dark green in the image. First, dihydroxyacetone phosphate (or glycerone phosphate) from glycolysis is used by the cytosolic enzyme glycerol-3-phosphate dehydrogenase [NAD(+)] to synthesize sn-glycerol 3-phosphate. Second, the mitochondrial outer membrane enzyme glycerol-3-phosphate acyltransferase esterifies an acyl-group to the sn-1 position of sn-glycerol 3-phosphate to form 1-acyl-sn-glycerol 3-phosphate (lysophosphatidic acid or LPA). Third, the enzyme 1-acyl-sn-glycerol-3-phosphate acyltransferase converts LPA into phosphatidic acid (PA or 1,2-diacyl-sn-glycerol 3-phosphate) by esterifying an acyl-group to the sn-2 position of the glycerol backbone. PA is then transferred to the inner mitochondrial membrane to continue cardiolipin synthesis. Fourth, magnesium-dependent phosphatidate cytidylyltransferase catalyzes the conversion of PA into CDP-diacylglycerol. Fifth, CDP-diacylglycerol--glycerol-3-phosphate 3-phosphatidyltransferase synthesizes phosphatidylglycerophosphate (PGP). Sixth, phosphatidylglycerophosphatase and protein-tyrosine phosphatase dephosphorylates PGP to form phosphatidylglycerol (PG). Last, cardiolipin synthase catalyzes the synthesis of cardiolipin by transferring a phosphatidyl group from a second CDP-diacylglycerol to PG. It requires a divalent metal cation cofactor.

## References
PMID 15057822, PMID 22673903, PMID 15489334, PMID 15632090